SRR9220620.asm1 (Gibbons-Lab/2021_microbiome_course_data): Transport, Inner Membrane (part 2 of 3)
Organism: an organism or community that the file does not name
402 reactions and 327 genes.
The model file names no subsystems; reactions are grouped by the subsystem or pathway that their identifiers have in BiGG, VMH, KEGG or MetaCyc, so a group may be only a fragment of its pathway.

- ATP [cytosol] + D-Glucose [periplasm] + H2O [cytosol] -> ADP [cytosol] + D-Glucose [cytosol] + H+ [cytosol] + Phosphate [cytosol]. D-glucose transport via ABC system (periplasm) (EC 3.6.3.17), encoded by (k141_166_32 and k141_166_33) or (k141_135_38 and k141_135_39 and k141_135_40). MetaNetX MNXR100236.
- D-Glucose [periplasm] + H+ [periplasm] -> D-Glucose [cytosol] + H+ [cytosol]. D-glucose transport in via proton symport (periplasm), encoded by k141_14_25 or k141_92_21. MetaNetX MNXR100238.
- ATP [cytosol] + L-Glutamine [periplasm] + H2O [cytosol] -> ADP [cytosol] + L-Glutamine [cytosol] + H+ [cytosol] + Phosphate [cytosol]. L-glutamine transport via ABC system (periplasm) (EC 3.6.3.21), encoded by (k141_147_2 and k141_83_2) or (k141_124_24 and k141_124_25 and k141_124_26). Rhea 29895, 29896; MetaNetX MNXR100258.
- ATP [cytosol] + L-Glutamate [periplasm] + H2O [cytosol] -> ADP [cytosol] + L-Glutamate [cytosol] + H+ [cytosol] + Phosphate [cytosol]. L-glutamate transport via ABC system (periplasm) (EC 3.6.3.21), encoded by (k141_48_3 and k141_48_4 and k141_48_5 and k141_48_6) or (k141_83_2 and k141_83_3 and k141_83_4 and k141_83_5). Rhea 29035, 29036; MetaNetX MNXR100299.
- 4-Aminobutanoate [cytosol] + L-Glutamate [periplasm] <-> 4-Aminobutanoate [periplasm] + L-Glutamate [cytosol]. 4-aminobutyrate/glutamate antiport (periplasm), encoded by k141_35_2. Rhea 28919, 28920; MetaNetX MNXR100276.
- 4-Aminobutanoate [periplasm] + H+ [periplasm] -> 4-Aminobutanoate [cytosol] + H+ [cytosol]. 4-aminobutyrate transport in via proton symport (periplasm), encoded by k141_129_5. Rhea 28915, 28916; MetaNetX MNXR94994.
- L-Glutamate [periplasm] + H+ [periplasm] -> L-Glutamate [cytosol] + H+ [cytosol]. L-glutamate transport via proton symport, reversible (periplasm), encoded by k141_123_70 or k141_56_25. MetaNetX MNXR100300.
- L-Glutamate [periplasm] + Sodium [periplasm] -> L-Glutamate [cytosol] + Sodium [cytosol]. Na+/glutamate symport (periplasm), encoded by k141_123_70 or k141_52_66. Rhea 29031, 29032; MetaNetX MNXR100285.
- D-Glyceraldehyde [periplasm] <-> D-Glyceraldehyde [cytosol]. Glyceraldehyde facilitated diffusion (periplasm), encoded by k141_157_47. MetaNetX MNXR100311.
- ATP [cytosol] + Glycerol 2-phosphate [periplasm] + H2O [cytosol] -> ADP [cytosol] + Glycerol 2-phosphate [cytosol] + H+ [cytosol] + Phosphate [cytosol]. Sn-Glycerol 2-phosphate transport via ABC system (periplasm), encoded by k141_166_30 and k141_166_31 and k141_166_32 and k141_166_33. Rhea 34759, 34760; MetaNetX MNXR100318.
- ATP [cytosol] + Glycerol 3-phosphate [periplasm] + H2O [cytosol] -> ADP [cytosol] + Glycerol 3-phosphate [cytosol] + H+ [cytosol] + Phosphate [cytosol]. Sn-Glycerol 3-phosphate transport via ABC system (periplasm) (EC 3.6.3.20), encoded by k141_166_30 and k141_166_31 and k141_166_32 and k141_166_33. Rhea 21668, 21669; MetaNetX MNXR100320.
- Glycerol 3-phosphate [periplasm] + Phosphate [cytosol] -> Glycerol 3-phosphate [cytosol] + Phosphate [periplasm]. Glycerol-3-phosphate : phosphate antiporter (periplasm), encoded by k141_108_63. Rhea 29015, 29016; MetaNetX MNXR100321.
- (R)-Glycerate [periplasm] + H+ [periplasm] -> (R)-Glycerate [cytosol] + H+ [cytosol]. D-glycerate transport via proton symport, reversible (periplasm), encoded by k141_107_28 or k141_59_15. MetaNetX MNXR100322.
- Glycolate [periplasm] + H+ [periplasm] -> Glycolate [cytosol] + H+ [cytosol]. Glycolate transport via proton symport, reversible (periplasm), encoded by k141_52_134 or k141_76_39. Rhea 29411, 29412; MetaNetX MNXR100334.
- Glycolate [periplasm] + Sodium [periplasm] -> Glycolate [cytosol] + Sodium [cytosol]. Glycolate transport via sodium symport (periplasm), encoded by k141_56_15. MetaNetX MNXR100335.
- Glycerol [cytosol] <-> Glycerol [periplasm]. Glycerol transport via channel (periplasm), encoded by k141_157_47 (can also be spontaneous). Rhea 29675, 29676; MetaNetX MNXR100343.
- Guanine [periplasm] + H+ [periplasm] -> Guanine [cytosol] + H+ [cytosol]. Guanine transport in via proton symport (periplasm), encoded by k141_115_45 or k141_52_55 or k141_52_65 or k141_52_7. MetaNetX MNXR100466.
- Guanine [periplasm] <-> Guanine [cytosol]. Guanine transport via diffusion (periplasm), encoded by k141_115_48 or k141_52_65 or k141_56_11. MetaNetX MNXR100465.
- H2O [periplasm] <-> H2O [cytosol]. H2O transport via diffusion (periplasm), encoded by k141_139_76 (can also be spontaneous). Rhea 29667, 29668; MetaNetX MNXR98641.
- Hydrogen sulfide [cytosol] -> Hydrogen sulfide [periplasm]. H2s transport (periplasm), spontaneous (no gene). MetaNetX MNXR100494.
- Hydrogen [periplasm] <-> Hydrogen [cytosol]. Hydrogen transport diffusion (periplasm), encoded by (k141_108_104 and k141_28_35) (can also be spontaneous). MetaNetX MNXR100495.
- 3 Hydroxy 4 acetylthiobutanoic acid [periplasm] <-> 3 Hydroxy 4 acetylthiobutanoic acid [cytosol]. S 3 Hydroxyacetylthio acid transport diffusion C40   periplasm, no gene assigned.
- 3-hydroxycinnamic acid [periplasm] + H+ [periplasm] -> 3-hydroxycinnamic acid [cytosol] + H+ [cytosol]. 3-hydroxycinnamic acid transport via proton symport, reversible (periplasm), encoded by k141_91_14. MetaNetX MNXR100570.
- H+ [periplasm] + Hexanoate (n-C6:0) [periplasm] -> H+ [cytosol] + Hexanoate (n-C6:0) [cytosol]. Hexanoate transport via proton symport, reversible (periplasm), encoded by k141_108_47. MetaNetX MNXR100622.
- ATP [cytosol] + H2O [cytosol] + L-Histidine [periplasm] -> ADP [cytosol] + H+ [cytosol] + L-Histidine [cytosol] + Phosphate [cytosol]. L-histidine transport via ABC system (periplasm) (EC 3.6.3.21), encoded by (k141_166_27 and k141_166_28 and k141_166_29) or (k141_108_127 and k141_108_128 and k141_108_129 and k141_108_130) or (k141_83_2 and k141_83_3 and k141_83_4 and k141_83_5). Rhea 29891, 29892; MetaNetX MNXR100644.
- H+ [periplasm] + L-Histidine [periplasm] -> H+ [cytosol] + L-Histidine [cytosol]. L-histidine reversible transport via proton symport (periplasm), encoded by k141_114_92 or k141_166_10. Rhea 37047, 37048; MetaNetX MNXR100645.
- H+ [periplasm] + L-Homoserine [cytosol] -> H+ [cytosol] + L-Homoserine [periplasm]. L-homoserineserine efflux via proton symport, encoded by k141_103_60 or k141_124_22. Rhea 29003, 29004; MetaNetX MNXR100676.
- 3-(3-hydroxy-phenyl)propionate [periplasm] + H+ [periplasm] -> 3-(3-hydroxy-phenyl)propionate [cytosol] + H+ [cytosol]. 3-(3-hydroxyphenyl)propionate transport via proton symport, reversible (periplasm), encoded by k141_91_14. Rhea 28907, 28908; MetaNetX MNXR100696.
- H+ [periplasm] + Hypoxanthine [periplasm] -> H+ [cytosol] + Hypoxanthine [cytosol]. Hypoxanthine transport in via proton symport (periplasm), encoded by k141_52_55 or k141_52_7. MetaNetX MNXR100748.
- Hypoxanthine [periplasm] <-> Hypoxanthine [cytosol]. Hypoxanthine transport (periplasm), encoded by k141_115_48 or k141_56_11. MetaNetX MNXR100749.
- H+ [periplasm] + Isocitrate [periplasm] -> H+ [cytosol] + Isocitrate [cytosol]. Isocitrate transport in via proton symport, encoded by k141_141_12. MetaNetX MNXR100787.
- H+ [periplasm] + L-Idonate [periplasm] -> H+ [cytosol] + L-Idonate [cytosol]. L-idonate transport via proton symport, reversible (periplasm) (EC 3.6.3), encoded by k141_78_19. Rhea 29571, 29572; MetaNetX MNXR100803.
- H+ [periplasm] + Indole [periplasm] -> H+ [cytosol] + Indole [cytosol]. Indole transport via proton symport, irreversible (periplasm), encoded by k141_112_91 or (k141_112_91 and k141_37_12) or (k141_63_44 and k141_83_9) or (k141_83_8 and k141_83_9) or (k141_63_44 and k141_83_8 and k141_83_9). Rhea 29227, 29228; MetaNetX MNXR100835.
- H+ [periplasm] + Indole [periplasm] -> H+ [cytosol] + Indole [cytosol]. Indole transport via proton symport, reversible (periplasm), encoded by k141_83_105. Rhea 29227, 29228; MetaNetX MNXR100835.
- Myo-Inositol [periplasm] + Sodium [periplasm] -> Myo-Inositol [cytosol] + Sodium [cytosol]. Na+/myo-inositol symporter (periplasm), encoded by k141_52_40. MetaNetX MNXR100840.
- ATP [cytosol] + H2O [cytosol] + Isethionic acid [periplasm] -> ADP [cytosol] + H+ [cytosol] + Isethionic acid [cytosol] + Phosphate [cytosol]. Isethionate transport via ABC system (periplasm), encoded by k141_139_136 or k141_91_5 or (k141_139_133 and k141_139_136) or (k141_91_4 and k141_91_5) or (k141_139_133 and k141_139_134 and k141_139_136) or (k141_91_4 and k141_91_5 and k141_91_6). MetaNetX MNXR100880.
- L-alanine-D-glutamate [periplasm] + H+ [periplasm] -> L-alanine-D-glutamate [cytosol] + H+ [cytosol]. L-alanyl-D-glutamate transport in via proton symport (periplasm), encoded by k141_128_12 or k141_15_4 or k141_57_57. Rhea 35123, 35124; MetaNetX MNXR101004.
- L-alanine-L-glutamate [periplasm] + H+ [periplasm] -> L-alanine-L-glutamate [cytosol] + H+ [cytosol]. L-alanyl-L-glutamate transport in via proton symport (periplasm), encoded by k141_128_12 or k141_15_4 or k141_57_57. Rhea 35131, 35132; MetaNetX MNXR101006.
- H+ [periplasm] + Lipoate [periplasm] -> H+ [cytosol] + Lipoate [cytosol]. Lipoate transport via proton symport (periplasm), no gene assigned. MetaNetX MNXR101091.
- H+ [periplasm] + L-Lyxose [periplasm] -> H+ [cytosol] + L-Lyxose [cytosol]. L-Lyxose transport via proton symport (periplasm), encoded by k141_157_27. MetaNetX MNXR101271.
- H+ [periplasm] + L-Lactate [periplasm] -> H+ [cytosol] + L-Lactate [cytosol]. L-lactate reversible transport via proton symport (periplasm), encoded by k141_52_134 or k141_76_39. Rhea 29415, 29416; MetaNetX MNXR101277.
- 2 H+ [periplasm] + D-Malate [periplasm] -> 2 H+ [cytosol] + D-Malate [cytosol]. D-Malate transport via proton symport (2 H) (periplasm), encoded by k141_148_3. Rhea 28715, 28716; MetaNetX MNXR101340.
- ATP [cytosol] + H2O [cytosol] + Maltohexaose [periplasm] -> ADP [cytosol] + H+ [cytosol] + Maltohexaose [cytosol] + Phosphate [cytosol]. Maltohexaose transport via ABC system (periplasm), encoded by k141_92_22 and k141_92_23 and k141_92_24 and k141_92_26. MetaNetX MNXR101353.
- ATP [cytosol] + H2O [cytosol] + Maltopentaose [periplasm] -> ADP [cytosol] + H+ [cytosol] + Maltopentaose [cytosol] + Phosphate [cytosol]. Maltopentaose transport via ABC system (periplasm), encoded by k141_92_22 and k141_92_23 and k141_92_24 and k141_92_26. MetaNetX MNXR101355.
- ATP [cytosol] + H2O [cytosol] + Maltotriose [periplasm] -> ADP [cytosol] + H+ [cytosol] + Maltotriose [cytosol] + Phosphate [cytosol]. Maltotriose transport via ABC system (periplasm) (EC 3.6.3), encoded by k141_92_22 and k141_92_23 and k141_92_24 and k141_92_26. MetaNetX MNXR101358.
- ATP [cytosol] + H2O [cytosol] + Maltotetraose [periplasm] -> ADP [cytosol] + H+ [cytosol] + Maltotetraose [cytosol] + Phosphate [cytosol]. Maltotetraose transport via ABC system (periplasm) (EC 3.6.3), encoded by k141_92_22 and k141_92_23 and k141_92_24 and k141_92_26. MetaNetX MNXR101360.
- ATP [cytosol] + H2O [cytosol] + Maltose [periplasm] -> ADP [cytosol] + H+ [cytosol] + Maltose [cytosol] + Phosphate [cytosol]. Maltose transport via ABC system (periplasm) (EC 3.6.3.19), encoded by k141_92_22 and k141_92_23 and k141_92_24 and k141_92_26. Rhea 22132, 22133; MetaNetX MNXR101362.
- 2 H+ [periplasm] + L-Malate [periplasm] -> 2 H+ [cytosol] + L-Malate [cytosol]. Malate transport via proton symport (2 H) (periplasm), encoded by k141_148_3. Rhea 29339, 29340; MetaNetX MNXR101370.
- 3 H+ [periplasm] + L-Malate [periplasm] -> 3 H+ [cytosol] + L-Malate [cytosol]. Malate transport via proton symport (3 H) (periplasm), encoded by k141_123_4 or k141_56_73. MetaNetX MNXR101371.
- D-Mannose 6-phosphate [periplasm] + 2 Phosphate [cytosol] -> D-Mannose 6-phosphate [cytosol] + 2 Phosphate [periplasm]. Mannose-6-phosphate transport via phosphate antiport (periplasm), encoded by k141_52_53. MetaNetX MNXR101384.
- Methanol [periplasm] <-> Methanol [cytosol]. Methanol reversible transport via diffusion (periplasm), spontaneous (no gene). Rhea 34871, 34872; MetaNetX MNXR101464.
- ATP [cytosol] + H2O [cytosol] + D-Methionine [periplasm] -> ADP [cytosol] + H+ [cytosol] + D-Methionine [cytosol] + Phosphate [cytosol]. D-methionine transport via ABC system (periplasm), encoded by (k141_114_179 and k141_114_180) or (k141_114_178 and k141_114_179 and k141_114_180). Rhea 29767, 29768; MetaNetX MNXR101472.
- H+ [periplasm] + 1-O-methyl-Beta-D-glucuronate [periplasm] -> H+ [cytosol] + 1-O-methyl-Beta-D-glucuronate [cytosol]. 1-O-methyl-Beta-D-glucuronate transport via proton symport (periplasm), encoded by k141_57_38.
- ATP [cytosol] + H2O [cytosol] + L-Methionine Sulfoxide [periplasm] -> ADP [cytosol] + H+ [cytosol] + L-Methionine Sulfoxide [cytosol] + Phosphate [cytosol]. L-methionine S-oxide transport via ABC system (periplasm), no gene assigned. MetaNetX MNXR101482.
- ATP [cytosol] + H2O [cytosol] + L-methionine-R-sulfoxide [periplasm] -> ADP [cytosol] + H+ [cytosol] + L-methionine-R-sulfoxide [cytosol] + Phosphate [cytosol]. L-methionine R-oxide transport via ABC system (periplasm), no gene assigned. MetaNetX MNXR138592.
- H+ [periplasm] + Magnesium [periplasm] -> H+ [cytosol] + Magnesium [cytosol]. Magnesium transport in via proton symport (periplasm), encoded by k141_103_50. MetaNetX MNXR101553.
- H+ [periplasm] + S-Methyl-L-methionine [periplasm] -> H+ [cytosol] + S-Methyl-L-methionine [cytosol]. S-methylmethionine permease (periplasm), encoded by k141_135_46. MetaNetX MNXR101658.
- ATP [cytosol] + H2O [cytosol] + Methanesulfonate [periplasm] -> ADP [cytosol] + H+ [cytosol] + Methanesulfonate [cytosol] + Phosphate [cytosol]. Methanesulfonate transport via ABC system (periplasm), encoded by k141_139_136 or k141_91_5 or (k141_139_133 and k141_139_136) or (k141_91_4 and k141_91_5) or (k141_139_133 and k141_139_134 and k141_139_136) or (k141_91_4 and k141_91_5 and k141_91_6). MetaNetX MNXR101741.
- M-Xylene [periplasm] <-> M-Xylene [cytosol]. Passive diffusion, no gene assigned. MetaNetX MNXR101794.
- H+ [periplasm] + Nicotinate [periplasm] -> H+ [cytosol] + Nicotinate [cytosol]. Nicotinic acid transport via proton symport  periplasm, encoded by k141_133_68. MetaNetX MNXR101858.
- H+ [periplasm] + Ammonium [cytosol] -> H+ [cytosol] + Ammonium [periplasm]. Ammonia transport out via proton antiport, encoded by k141_42_18.
- NMN [periplasm] -> NMN [cytosol]. NMN permease (periplasm), encoded by k141_53_2. Rhea 28482, 28483; MetaNetX MNXR101972.
- ATP [cytosol] + H2O [cytosol] + Nitrate [periplasm] -> ADP [cytosol] + H+ [cytosol] + Nitrate [cytosol] + Phosphate [cytosol]. Nitrate transport via ABC system (periplasm) (EC 3.6.3.26), encoded by (k141_139_133 and k141_91_4) or (k141_139_134 and k141_91_5) or (k141_91_4 and k141_91_5). Rhea 13181, 13182; MetaNetX MNXR101991.
- H+ [periplasm] + Nitrate [periplasm] -> H+ [cytosol] + Nitrate [cytosol]. Nitrate transport in via proton symport (periplasm), encoded by k141_35_27. MetaNetX MNXR101993.
- 2 H+ [periplasm] + Oxaloacetate [periplasm] -> 2 H+ [cytosol] + Oxaloacetate [cytosol]. Oxaloacetate transport via proton symport 2 H  periplasm, encoded by k141_148_3. MetaNetX MNXR102101.
- 2 H+ [periplasm] + Orotate [periplasm] -> 2 H+ [cytosol] + Orotate [cytosol]. Orotate transport via proton symport (2 H) (periplasm), encoded by k141_148_3. Rhea 29347, 29348; MetaNetX MNXR102229.
- ATP [cytosol] + H2O [cytosol] + 1,2-didodecanoyl-sn-glycerol 3-phosphate [cytosol] -> ADP [cytosol] + H+ [cytosol] + 1,2-didodecanoyl-sn-glycerol 3-phosphate [periplasm] + Phosphate [cytosol]. Phosphatidate transport via ABC system (n-C12:0, periplasm), encoded by k141_139_114. MetaNetX MNXR102304.
- ATP [cytosol] + H2O [cytosol] + 1,2-ditetradecanoyl-sn-glycerol 3-phosphate [cytosol] -> ADP [cytosol] + H+ [cytosol] + 1,2-ditetradecanoyl-sn-glycerol 3-phosphate [periplasm] + Phosphate [cytosol]. Phosphatidate transport via ABC system (n-C14:0, periplasm), encoded by k141_139_114. MetaNetX MNXR102305.
- ATP [cytosol] + H2O [cytosol] + 1,2-ditetradec-7-enoyl-sn-glycerol 3-phosphate [cytosol] -> ADP [cytosol] + H+ [cytosol] + 1,2-ditetradec-7-enoyl-sn-glycerol 3-phosphate [periplasm] + Phosphate [cytosol]. Phosphatidate transport via ABC system (n-C14:1, periplasm), encoded by k141_139_114. MetaNetX MNXR102306.
- ATP [cytosol] + H2O [cytosol] + 1,2-dihexadecanoyl-sn-glycerol 3-phosphate [cytosol] -> ADP [cytosol] + H+ [cytosol] + 1,2-dihexadecanoyl-sn-glycerol 3-phosphate [periplasm] + Phosphate [cytosol]. Phosphatidate transport via ABC system (n-C16:0, periplasm), encoded by k141_139_114. MetaNetX MNXR102307.
- ATP [cytosol] + H2O [cytosol] + 1,2-dihexadec-9-enoyl-sn-glycerol 3-phosphate [cytosol] -> ADP [cytosol] + H+ [cytosol] + 1,2-dihexadec-9-enoyl-sn-glycerol 3-phosphate [periplasm] + Phosphate [cytosol]. Phosphatidate transport via ABC system (n-C16:1, periplasm), encoded by k141_139_114. MetaNetX MNXR102308.
- ATP [cytosol] + H2O [cytosol] + 1,2-dioctadecanoyl-sn-glycerol 3-phosphate [cytosol] -> ADP [cytosol] + H+ [cytosol] + 1,2-dioctadecanoyl-sn-glycerol 3-phosphate [periplasm] + Phosphate [cytosol]. Phosphatidate transport via ABC system (n-C18:0, periplasm), encoded by k141_139_114. MetaNetX MNXR102309.
- ATP [cytosol] + H2O [cytosol] + 1,2-dioctadec-11-enoyl-sn-glycerol 3-phosphate [cytosol] -> ADP [cytosol] + H+ [cytosol] + 1,2-dioctadec-11-enoyl-sn-glycerol 3-phosphate [periplasm] + Phosphate [cytosol]. Phosphatidate transport via ABC system (n-C18:1, periplasm), encoded by k141_139_114. MetaNetX MNXR102310.
- Sodium [periplasm] + Phenylacetic acid [periplasm] <-> Sodium [cytosol] + Phenylacetic acid [cytosol]. Phenylacetic acid transport via sodium symport MSF, encoded by k141_56_15. MetaNetX MNXR102322.
- ATP [cytosol] + H2O [cytosol] + Phosphatidylethanolamine (didodecanoyl, n-C12:0) [cytosol] -> ADP [cytosol] + H+ [cytosol] + Phosphatidylethanolamine (didodecanoyl, n-C12:0) [periplasm] + Phosphate [cytosol]. Phosphatidylethanolamine transport via ABC system (n-C12:0, periplasm), encoded by k141_139_114. MetaNetX MNXR102441.
- ATP [cytosol] + H2O [cytosol] + Phosphatidylethanolamine (ditetradecanoyl, n-C14:0) [cytosol] -> ADP [cytosol] + H+ [cytosol] + Phosphatidylethanolamine (ditetradecanoyl, n-C14:0) [periplasm] + Phosphate [cytosol]. Phosphatidylethanolamine transport via ABC system (n-C14:0, periplasm), encoded by k141_139_114. MetaNetX MNXR102442.
- ATP [cytosol] + H2O [cytosol] + Phosphatidylethanolamine (ditetradec-7-enoyl, n-C14:1) [cytosol] -> ADP [cytosol] + H+ [cytosol] + Phosphatidylethanolamine (ditetradec-7-enoyl, n-C14:1) [periplasm] + Phosphate [cytosol]. Phosphatidylethanolamine transport via ABC system (n-C14:1, periplasm), encoded by k141_139_114. MetaNetX MNXR102443.
- ATP [cytosol] + H2O [cytosol] + Phosphatidylethanolamine (dihexadecanoyl, n-C16:0) [cytosol] -> ADP [cytosol] + H+ [cytosol] + Phosphatidylethanolamine (dihexadecanoyl, n-C16:0) [periplasm] + Phosphate [cytosol]. Phosphatidylethanolamine transport via ABC system (n-C16:0, periplasm), encoded by k141_139_114. MetaNetX MNXR102444.
- ATP [cytosol] + H2O [cytosol] + Phosphatidylethanolamine (dihexadec-9enoyl, n-C16:1) [cytosol] -> ADP [cytosol] + H+ [cytosol] + Phosphatidylethanolamine (dihexadec-9enoyl, n-C16:1) [periplasm] + Phosphate [cytosol]. Phosphatidylethanolamine transport via ABC system (n-C16:1, periplasm), encoded by k141_139_114. MetaNetX MNXR102445.
- ATP [cytosol] + H2O [cytosol] + Phosphatidylethanolamine (dioctadecanoyl, n-C18:0) [cytosol] -> ADP [cytosol] + H+ [cytosol] + Phosphatidylethanolamine (dioctadecanoyl, n-C18:0) [periplasm] + Phosphate [cytosol]. Phosphatidylethanolamine transport via ABC system (n-C18:0, periplasm), encoded by k141_139_114. MetaNetX MNXR102450.
- ATP [cytosol] + H2O [cytosol] + Phosphatidylethanolamine (dioctadec-11-enoyl, n-C18:1) [cytosol] -> ADP [cytosol] + H+ [cytosol] + Phosphatidylethanolamine (dioctadec-11-enoyl, n-C18:1) [periplasm] + Phosphate [cytosol]. Phosphatidylethanolamine transport via ABC system (n-C18:1, periplasm), encoded by k141_139_114. MetaNetX MNXR102459.
- Phosphoenolpyruvate [periplasm] + Phosphate [cytosol] -> Phosphoenolpyruvate [cytosol] + Phosphate [periplasm]. Phosphoenolpyruvate phosphate antiporter periplasm, encoded by k141_108_63. MetaNetX MNXR102490.
- N-Acetyl-D-glucosamine [periplasm] + Phosphoenolpyruvate [cytosol] -> N-Acetyl-D-glucosamine 6-phosphate [cytosol] + Pyruvate [cytosol]. N-Acetyl-D-glucosamine transport via PEP:Pyr PTS  (periplasm), encoded by (k141_108_282 and k141_48_20) or (k141_108_282 and k141_108_283 and k141_48_20) or (k141_108_282 and k141_108_284 and k141_132_114) or (k141_108_282 and k141_108_283 and k141_108_284 and k141_132_114). MetaNetX MNXR95253.
- N-Acetyl-D-mannosamine [periplasm] + Phosphoenolpyruvate [cytosol] -> N-Acetyl-D-mannosamine 6-phosphate [cytosol] + Pyruvate [cytosol]. N-acetyl-D-mannosamine transport via PTS  (periplasm), encoded by (k141_108_282 and k141_130_90 and k141_130_91 and k141_130_92) or (k141_108_282 and k141_108_283 and k141_130_90 and k141_130_91 and k141_130_92). MetaNetX MNXR95275.
- N-Acetylmuramate [periplasm] + Phosphoenolpyruvate [cytosol] -> N-acetylmuramate 6-phosphate [cytosol] + Pyruvate [cytosol]. N-acetylmuramate transport via PEP:Pyr PTS (periplasm), encoded by (k141_108_282 and k141_108_283 and k141_108_284) or (k141_108_282 and k141_108_283 and k141_108_284 and k141_108_295). MetaNetX MNXR95278.
- Arbutin [periplasm] + Phosphoenolpyruvate [cytosol] -> Arbutin 6-phosphate [cytosol] + Pyruvate [cytosol]. Arbutin transport via PEP:Pyr PTS (periplasm), encoded by (k141_108_282 and k141_108_283 and k141_80_20) or (k141_108_282 and k141_108_283 and k141_80_21). Rhea 34943, 34944; MetaNetX MNXR95932.
- L-Ascorbate [periplasm] + Phosphoenolpyruvate [cytosol] -> L-ascorbate-6-phosphate [cytosol] + Pyruvate [cytosol]. L-ascorbate transport via PEP:Pyr PTS (periplasm), encoded by (k141_108_282 and k141_108_283 and k141_123_59 and k141_123_60) or (k141_108_282 and k141_108_283 and k141_123_58 and k141_123_59 and k141_123_60). MetaNetX MNXR138069.
- Cellobiose [extracellular space] + Phosphoenolpyruvate [cytosol] -> 6-Phospho-beta-D-glucosyl-(1,4)-D-glucose [cytosol] + Pyruvate [cytosol]. Cellobiose transport via PEPPyr PTS, encoded by k141_108_283 or (k141_108_283 and k141_131_42) or (k141_108_282 and k141_108_283 and k141_80_20) or (k141_108_283 and k141_131_41 and k141_131_43) or (k141_108_283 and k141_131_42 and k141_131_43) or (k141_108_283 and k141_110_58 and k141_131_41 and k141_131_42) or (k141_108_283 and k141_131_41 and k141_131_42 and k141_131_43) or (k141_108_282 and k141_108_283 and k141_131_41 and k141_131_42 and k141_131_43). MetaNetX MNXR96586.
- N,N'-diacetylchitobiose [periplasm] + Phosphoenolpyruvate [cytosol] -> Diacetylchitobiose-6-phosphate [cytosol] + Pyruvate [cytosol]. Chitobiose transport via PEP:Pyr PTS (periplasm), encoded by k141_108_283 or (k141_108_282 and k141_108_283 and k141_131_41 and k141_131_42 and k141_131_43). MetaNetX MNXR138170.
- D-Fructose [periplasm] + Phosphoenolpyruvate [cytosol] -> D-Fructose 6-phosphate [cytosol] + Pyruvate [cytosol]. Fructose transport via PEP:Pyr PTS (f6p generating) (periplasm), encoded by (k141_108_282 and k141_130_90 and k141_130_91 and k141_130_92) or (k141_108_282 and k141_108_283 and k141_130_90 and k141_130_91 and k141_130_92). MetaNetX MNXR99662.
- D-Fructose [periplasm] + Phosphoenolpyruvate [cytosol] -> D-Fructose 1-phosphate [cytosol] + Pyruvate [cytosol]. D-fructose transport via PEP:Pyr PTS (periplasm), encoded by (k141_108_283 and k141_135_57) or (k141_108_282 and k141_135_57 and k141_135_59) or (k141_108_282 and k141_108_283 and k141_135_57 and k141_135_59). MetaNetX MNXR99661.
- Galactitol [periplasm] + Phosphoenolpyruvate [cytosol] -> Galactitol 1-phosphate [cytosol] + Pyruvate [cytosol]. Galactitol transport via PEP:Pyr PTS (periplasm), encoded by (k141_108_282 and k141_108_283 and k141_150_15 and k141_150_16) or (k141_108_282 and k141_108_283 and k141_150_15 and k141_150_16 and k141_150_17). MetaNetX MNXR100018.
- D-Glucosamine [periplasm] + Phosphoenolpyruvate [cytosol] -> D-Glucosamine 6-phosphate [cytosol] + Pyruvate [cytosol]. D-glucosamine transport via PEP:Pyr PTS (periplasm), encoded by (k141_108_282 and k141_130_90 and k141_130_91 and k141_130_92) or (k141_108_282 and k141_108_283 and k141_130_90 and k141_130_91 and k141_130_92). MetaNetX MNXR100034.
- D-Glucose [periplasm] + Phosphoenolpyruvate [cytosol] -> D-Glucose 6-phosphate [cytosol] + Pyruvate [cytosol]. D-glucose transport via PEP:Pyr PTS (periplasm), encoded by (k141_108_282 and k141_108_284) or (k141_108_282 and k141_108_283 and k141_108_284) or (k141_108_282 and k141_108_284 and k141_132_114) or (k141_108_282 and k141_108_283 and k141_108_284 and k141_132_114) or (k141_108_282 and k141_108_283 and k141_108_284 and k141_57_43) or (k141_108_282 and k141_130_90 and k141_130_91 and k141_130_92) or (k141_108_282 and k141_108_283 and k141_130_90 and k141_130_91 and k141_130_92). MetaNetX MNXR100237.
- Maltose [periplasm] + Phosphoenolpyruvate [cytosol] -> Maltose 6'-phosphate [cytosol] + Pyruvate [cytosol]. Maltose transport via PEP:Pyr PTS (periplasm), encoded by (k141_108_282 and k141_108_284) or (k141_108_282 and k141_108_283 and k141_108_284) or (k141_108_282 and k141_108_283 and k141_108_284 and k141_57_43). MetaNetX MNXR101363.
- 2(alpha-D-Mannosyl)-D-glycerate [periplasm] + Phosphoenolpyruvate [cytosol] -> 2(alpha-D-Mannosyl-6-phosphate)-D-glycerate [cytosol] + Pyruvate [cytosol]. 2-O-alpha-mannosyl-D-glycerate transport via PEP:Pyr PTS (periplasm), encoded by k141_108_282 and k141_108_283 and k141_15_26. MetaNetX MNXR101394.
- D-Mannose [periplasm] + Phosphoenolpyruvate [cytosol] -> D-Mannose 6-phosphate [cytosol] + Pyruvate [cytosol]. D-mannose transport via PEP:Pyr PTS (periplasm), encoded by (k141_108_282 and k141_130_90 and k141_130_91 and k141_130_92) or (k141_108_282 and k141_108_283 and k141_130_90 and k141_130_91 and k141_130_92). MetaNetX MNXR101401.
- D-Mannitol [periplasm] + Phosphoenolpyruvate [cytosol] -> D-Mannitol 1-phosphate [cytosol] + Pyruvate [cytosol]. Mannitol transport via PEP:Pyr PTS (periplasm), encoded by (k141_108_282 and k141_44_8) or (k141_108_282 and k141_108_283 and k141_44_8) or (k141_108_282 and k141_108_283 and k141_115_1 and k141_123_60) or (k141_108_282 and k141_108_283 and k141_80_7 and k141_80_8 and k141_80_9). MetaNetX MNXR101677.
- Phosphoenolpyruvate [cytosol] + D-Sorbitol [periplasm] -> Pyruvate [cytosol] + D-Sorbitol 6-phosphate [cytosol]. D-sorbitol transport via PEP:Pyr PTS (periplasm), encoded by k141_108_282 and k141_108_283 and k141_80_7 and k141_80_8 and k141_80_9. MetaNetX MNXR104290.
- Phosphoenolpyruvate [cytosol] + Sucrose [periplasm] -> Pyruvate [cytosol] + Sucrose 6-phosphate [cytosol]. Sucrose transport via PEP:Pyr  (periplasm), encoded by k141_123_108 or (k141_108_282 and k141_108_283 and k141_108_284) or (k141_108_282 and k141_108_283 and k141_108_284 and k141_108_295). MetaNetX MNXR104643.
- Phosphoenolpyruvate [cytosol] + D-Tagatose [periplasm] -> Pyruvate [cytosol] + D-Tagatose-1-phosphate [cytosol]. D Tagatose transport via PEPPyr PTS periplasm, encoded by k141_108_283 and k141_135_57 and k141_135_59. MetaNetX MNXR104711.
- Phosphoenolpyruvate [cytosol] + Trehalose [periplasm] -> Pyruvate [cytosol] + Alpha,alpha'-Trehalose 6-phosphate [cytosol]. Trehalose transport via PEP:Pyr PTS (periplasm) (EC 2.7.1.69), encoded by k141_52_37 or (k141_108_282 and k141_108_283 and k141_108_284) or (k141_108_282 and k141_108_284 and k141_123_108) or (k141_108_282 and k141_108_283 and k141_108_284 and k141_123_108). MetaNetX MNXR104931.
- ATP [cytosol] + H2O [cytosol] + Phosphatidylglycerol (didodecanoyl, n-C12:0) [cytosol] -> ADP [cytosol] + H+ [cytosol] + Phosphatidylglycerol (didodecanoyl, n-C12:0) [periplasm] + Phosphate [cytosol]. Phosphatidylglycerol transport via ABC system (n-C12:0, periplasm), encoded by k141_139_114. MetaNetX MNXR102516.
- ATP [cytosol] + H2O [cytosol] + Phosphatidylglycerol (ditetradecanoyl, n-C14:0) [cytosol] -> ADP [cytosol] + H+ [cytosol] + Phosphatidylglycerol (ditetradecanoyl, n-C14:0) [periplasm] + Phosphate [cytosol]. Phosphatidylglycerol transport via ABC system (n-C14:0, periplasm), encoded by k141_139_114. MetaNetX MNXR102517.
- ATP [cytosol] + H2O [cytosol] + Phosphatidylglycerol (ditetradec-7-enoyl, n-C14:1) [cytosol] -> ADP [cytosol] + H+ [cytosol] + Phosphatidylglycerol (ditetradec-7-enoyl, n-C14:1) [periplasm] + Phosphate [cytosol]. Phosphatidylglycerol transport via ABC system (n-C14:1, periplasm), encoded by k141_139_114. MetaNetX MNXR102518.
- ATP [cytosol] + H2O [cytosol] + Phosphatidylglycerol (dihexadecanoyl, n-C16:0) [cytosol] -> ADP [cytosol] + H+ [cytosol] + Phosphatidylglycerol (dihexadecanoyl, n-C16:0) [periplasm] + Phosphate [cytosol]. Phosphatidylglycerol transport via ABC system (n-C16:0, periplasm), encoded by k141_139_114. MetaNetX MNXR102519.
- ATP [cytosol] + H2O [cytosol] + Phosphatidylglycerol (dihexadec-9-enoyl, n-C16:1) [cytosol] -> ADP [cytosol] + H+ [cytosol] + Phosphatidylglycerol (dihexadec-9-enoyl, n-C16:1) [periplasm] + Phosphate [cytosol]. Phosphatidylglycerol transport via ABC system (n-C16:1, periplasm), encoded by k141_139_114. MetaNetX MNXR102520.
- ATP [cytosol] + H2O [cytosol] + Phosphatidylglycerol (dioctadecanoyl, n-C18:0) [cytosol] -> ADP [cytosol] + H+ [cytosol] + Phosphatidylglycerol (dioctadecanoyl, n-C18:0) [periplasm] + Phosphate [cytosol]. Phosphatidylglycerol transport via ABC system (n-C18:0, periplasm), encoded by k141_139_114. MetaNetX MNXR102521.
- ATP [cytosol] + H2O [cytosol] + Phosphatidylglycerol (dioctadec-11-enoyl, n-C18:1) [cytosol] -> ADP [cytosol] + H+ [cytosol] + Phosphatidylglycerol (dioctadec-11-enoyl, n-C18:1) [periplasm] + Phosphate [cytosol]. Phosphatidylglycerol transport via ABC system (n-C18:1, periplasm), encoded by k141_139_114. MetaNetX MNXR102524.
- ATP [cytosol] + H2O [cytosol] + Phosphatidylglycerophosphate (didodecanoyl, n-C12:0) [cytosol] -> ADP [cytosol] + H+ [cytosol] + Phosphatidylglycerophosphate (didodecanoyl, n-C12:0) [periplasm] + Phosphate [cytosol]. Phosphatidylglycerophosphate transport via ABC system (n-C12:0, periplasm), encoded by k141_139_114. MetaNetX MNXR102550.
- ATP [cytosol] + H2O [cytosol] + Phosphatidylglycerophosphate (ditetradecanoyl, n-C14:0) [cytosol] -> ADP [cytosol] + H+ [cytosol] + Phosphatidylglycerophosphate (ditetradecanoyl, n-C14:0) [periplasm] + Phosphate [cytosol]. Phosphatidylglycerophosphate transport via ABC system (n-C14:0, periplasm), encoded by k141_139_114. MetaNetX MNXR102551.
- ATP [cytosol] + H2O [cytosol] + Phosphatidylglycerophosphate (ditetradec-7-enoyl, n-C14:1) [cytosol] -> ADP [cytosol] + H+ [cytosol] + Phosphatidylglycerophosphate (ditetradec-7-enoyl, n-C14:1) [periplasm] + Phosphate [cytosol]. Phosphatidylglycerophosphate transport via ABC system (n-C14:1, periplasm), encoded by k141_139_114. MetaNetX MNXR102552.
- ATP [cytosol] + H2O [cytosol] + Phosphatidylglycerophosphate (dihexadecanoyl, n-C16:0) [cytosol] -> ADP [cytosol] + H+ [cytosol] + Phosphatidylglycerophosphate (dihexadecanoyl, n-C16:0) [periplasm] + Phosphate [cytosol]. Phosphatidylglycerophosphate transport via ABC system (n-C16:0, periplasm), encoded by k141_139_114. MetaNetX MNXR102553.
- ATP [cytosol] + H2O [cytosol] + Phosphatidylglycerophosphate (dihexadec-9-enoyl, n-C16:1) [cytosol] -> ADP [cytosol] + H+ [cytosol] + Phosphatidylglycerophosphate (dihexadec-9-enoyl, n-C16:1) [periplasm] + Phosphate [cytosol]. Phosphatidylglycerophosphate transport via ABC system (n-C16:1, periplasm), encoded by k141_139_114. MetaNetX MNXR102554.
- ATP [cytosol] + H2O [cytosol] + Phosphatidylglycerophosphate (dioctadecanoyl, n-C18:0) [cytosol] -> ADP [cytosol] + H+ [cytosol] + Phosphatidylglycerophosphate (dioctadecanoyl, n-C18:0) [periplasm] + Phosphate [cytosol]. Phosphatidylglycerophosphate transport via ABC system (n-C18:0, periplasm), encoded by k141_139_114. MetaNetX MNXR102555.
- ATP [cytosol] + H2O [cytosol] + Phosphatidylglycerophosphate (dioctadec-11-enoyl, n-C18:1) [cytosol] -> ADP [cytosol] + H+ [cytosol] + Phosphatidylglycerophosphate (dioctadec-11-enoyl, n-C18:1) [periplasm] + Phosphate [cytosol]. Phosphatidylglycerophosphate transport via ABC system (n-C18:1, periplasm), encoded by k141_139_114. MetaNetX MNXR102558.
- 3 Sodium [periplasm] + Phosphate [periplasm] -> 3 Sodium [cytosol] + Phosphate [cytosol]. Phosphate transport in via three Na+ symporter (periplasm), encoded by k141_92_10. MetaNetX MNXR102874.
- Sodium [periplasm] + (R)-Pantothenate [periplasm] -> Sodium [cytosol] + (R)-Pantothenate [cytosol]. Pantothenate sodium symporter (periplasm), encoded by k141_83_16. Rhea 29927, 29928; MetaNetX MNXR103054.
- Propanal [cytosol] <-> Propanal [periplasm]. Propanal transport via channel (periplasm), no gene assigned. MetaNetX MNXR103071.